MEint2729Balanced (celawson87/reverseEcology): Alkanesulfonate assimilation|Alkanesulfonates Utilization
Organism: an organism or community that the file does not name
7 reactions and 2 genes.

- Sulfoacetate + FMNH2 + O2 => Sulfite + H2O + Glyoxalate + FMN in the cytoplasm. FMNH2-dependent monooxygenase (sulfoacetate), encoded by kb|g.236111.CDS.1042 or kb|g.236111.CDS.1151.
- FMNH2 + O2 + Taurine => Sulfite + H2O + FMN + Aminoacetaldehyde in the cytoplasm. FMN-dependent monooxygenase (taurine) (EC 1.14.14.5), encoded by kb|g.236111.CDS.1042 or kb|g.236111.CDS.1151.
- FMNH2 + O2 + Isethionate => Sulfite + H2O + FMN + Glycolaldehyde in the cytoplasm. FMNH2-dependent monooxygenase (EC 1.14.14.5), encoded by kb|g.236111.CDS.1042 or kb|g.236111.CDS.1151.
- FMNH2 + O2 + hexanesulfonate => Sulfite + H2O + FMN + hexanal in the cytoplasm. FMN-dependent monooxygenase (hexanesulfonate), encoded by kb|g.236111.CDS.1042 or kb|g.236111.CDS.1151.
- FMNH2 + O2 + methanesulfonate => Sulfite + H2O + FMN + Formaldehyde in the cytoplasm. FMNH2-dependent monooxygenase (methanesulfonate) (EC 1.14.14.34), encoded by kb|g.236111.CDS.1042 or kb|g.236111.CDS.1151.
- FMNH2 + O2 + ethanesulfonate => Acetaldehyde + Sulfite + H2O + FMN in the cytoplasm. FMNH2-dependent monooxygenase (ethanesulfonate), encoded by kb|g.236111.CDS.1042 or kb|g.236111.CDS.1151.
- FMNH2 + O2 + butanesulfonate => Sulfite + H2O + FMN + Butanal in the cytoplasm. FMNH2-dependent monooxygenase (butanesulfonate) (EC 1.14.14.5), encoded by kb|g.236111.CDS.1042 or kb|g.236111.CDS.1151.